Cardiolipin Biosynthesis CL(18:4(6Z,9Z,12Z,15Z)/14:0/22:6(4Z,7Z,10Z,13Z,16Z,19Z)/14:0) (SMP0297126)

Organism: Mus musculus
Category: Metabolite Pathway / Metabolic

Summary:
Cardiolipin (CL) is an important component of the inner mitochondrial membrane where it constitutes about 20% of the total lipid composition. It is essential for the optimal function of numerous enzymes that are involved in mitochondrial energy metabolism (Wikipedia). Cardiolipin biosynthesis occurs mainly in the mitochondria, but there also exists an alternative synthesis route for CDP-diacylglycerol that takes place in the endoplasmic reticulum. This second route may supplement this pathway. All membrane-localized enzymes are coloured dark green in the image. First, dihydroxyacetone phosphate (or glycerone phosphate) from glycolysis is used by the cytosolic enzyme glycerol-3-phosphate dehydrogenase [NAD(+)] to synthesize sn-glycerol 3-phosphate. Second, the mitochondrial outer membrane enzyme glycerol-3-phosphate acyltransferase esterifies an acyl-group to the sn-1 position of sn-glycerol 3-phosphate to form 1-acyl-sn-glycerol 3-phosphate (lysophosphatidic acid or LPA). Third, the enzyme 1-acyl-sn-glycerol-3-phosphate acyltransferase converts LPA into phosphatidic acid (PA or 1,2-diacyl-sn-glycerol 3-phosphate) by esterifying an acyl-group to the sn-2 position of the glycerol backbone. PA is then transferred to the inner mitochondrial membrane to continue cardiolipin synthesis. Fourth, magnesium-dependent phosphatidate cytidylyltransferase catalyzes the conversion of PA into CDP-diacylglycerol. Fifth, CDP-diacylglycerol--glycerol-3-phosphate 3-phosphatidyltransferase synthesizes phosphatidylglycerophosphate (PGP). Sixth, phosphatidylglycerophosphatase and protein-tyrosine phosphatase dephosphorylates PGP to form phosphatidylglycerol (PG). Last, cardiolipin synthase catalyzes the synthesis of cardiolipin by transferring a phosphatidyl group from a second CDP-diacylglycerol to PG. It requires a divalent metal cation cofactor.

References:
PMID 3027100, PMID 3755721, PMID 3015943, PMID 1721057, PMID 16682971, PMID 16141072